KBase model GCF_000007745.1: Pantothenate and CoA biosynthesis
Organism: [Mannheimia] succiniciproducens MBEL55E
11 reactions and 6 genes.
The model file names no subsystems; reactions are grouped by the subsystem or pathway that their identifiers have in BiGG, VMH, KEGG or MetaCyc, so a group may be only a fragment of its pathway.

- ATP + PAN ⇌ ADP + H+ + 4-phosphopantothenate in the cytosol. ATP:pantothenate 4'-phosphotransferase (EC 2.7.1.33), encoded by MS_RS09960. KEGG R03018.
- CTP + L-Cysteine + 4-phosphopantothenate → PPi + CMP + 2 H+ + (R)-4'-Phosphopantothenoyl-L-cysteine in the cytosol. (R)-4'-Phosphopantothenate:L-cysteine ligase (EC 6.3.2.5), encoded by MS_RS08865. KEGG R04231.
- H+ + (R)-4'-Phosphopantothenoyl-L-cysteine → CO2 + Phosphopantetheine in the cytosol. N-[(R)-4'-Phosphopantothenoyl]-L-cysteine carboxy-lyase (EC 4.1.1.36), encoded by MS_RS08865. KEGG R03269.
- ATP + Phosphopantetheine ⇌ PPi + Dephospho-CoA in the cytosol. ATP:pantetheine-4'-phosphate adenylyltransferase (EC 2.7.7.3), encoded by MS_RS08910. KEGG R03035.
- ATP + Dephospho-CoA → ADP + CoA + H+ in the cytosol. ATP:dephospho-CoA 3'-phosphotransferase (EC 2.7.1.24), encoded by MS_RS01635. KEGG R00130.
- ATP + L-Cysteine + 4-phosphopantothenate → PPi + AMP + 2 H+ + (R)-4'-Phosphopantothenoyl-L-cysteine in the cytosol. (R)-4'-Phosphopantothenate:L-cysteine ligase (EC 6.3.2.5, 6.3.2.51), encoded by MS_RS08865. KEGG R04230.
- NADP + Pantoate ⇌ NADPH + H+ + 2-Dehydropantoate in the cytosol. (R)-Pantoate:NADP+ 2-oxidoreductase (EC 1.1.1.169), encoded by MS_RS00200. KEGG R02472.
- NADPH + H+ + ALCTT ⇌ NADP + 2,3-Dihydroxy-isovalerate in the cytosol. 2,3-Dihydroxy-3-methylbutanoate:NADP+ oxidoreductase (isomerizing) (EC 1.1.1.86), encoded by MS_RS00200. KEGG R03051.
- 2,3-Dihydroxy-isovalerate → H2O + 3-Methyl-2-oxobutanoate in the cytosol. 2,3-Dihydroxy-3-methylbutanoate hydro-lyase (EC 4.2.1.9), encoded by MS_RS10105. KEGG R01209.
- H2O + 3-Methyl-2-oxobutanoate + 5-10-Methylenetetrahydrofolate → Tetrahydrofolate + 2-Dehydropantoate in the cytosol. 5,10-Methylenetetrahydrofolate:3-methyl-2-oxobutanoate hydroxymethyltransferase (EC 2.1.2.11), no gene assigned. KEGG R01226.
- CoA + apo-ACP → Adenosine 3-5-bisphosphate + ACP in the cytosol. CoA:apo-[acyl-carrier-protein] pantetheinephosphotransferase (EC 2.7.8.-, 2.7.8.7), no gene assigned. KEGG R01625.

Genes: MS_RS08865, MS_RS10105, MS_RS01635, MS_RS08910, MS_RS09960, MS_RS00200